380_genome (pavan-kumar-s/community_modelling): lotaustralin degradation
Organism: an organism or community that the file does not name
15 reactions and 1 gene.

1. cellobiose glucohydrolase (rxn00020_c0), EC 3.2.1.21
   H2O + CELB => 2 beta-D-Glucose  (cytosol)
   Genes: NODE_1_86694_84376

2. cellobiose glucohydrolase (rxn00222_c0), EC 3.2.1.21
   H2O + CELB => 2 D-Glucose  (cytosol)
   Genes: NODE_1_86694_84376

3. beta-glucosidase (methyl-alpha-D-glucoside) (rxn09978_c0), EC 3.2.1.21
   H2O + alpha-Methyl-D-glucoside <=> D-Glucose + Methanol  (cytosol)
   Genes: NODE_1_86694_84376

4. beta-glucosidase (rxn09979_c0), EC 3.2.1.21
   H2O + beta-Methylglucoside <=> D-Glucose + Methanol  (cytosol)
   Genes: NODE_1_86694_84376

5. beta-D-Glucosyl-2-coumarinate glucohydrolase (rxn03402_c0), EC 3.2.1.21
   H2O + beta-D-Glucosyl-2-coumarinate => D-Glucose + 2-Coumarinate  (cytosol)
   Genes: NODE_1_86694_84376

6. D-Glucoside glucohydrolase (rxn06403_c0), EC 3.2.1.21
   H2O + D-Glucoside => D-Glucose + ROH  (cytosol)
   Genes: NODE_1_86694_84376

7. Cyanoglycoside glucohydrolase (rxn06823_c0), EC 3.2.1.21
   H2O + Cyanoglycoside => D-Glucose + Cyanohydrin  (cytosol)
   Genes: NODE_1_86694_84376

8. cellobiose glucohydrolase (rxn15007_c0), EC 3.2.1.21
   H2O + beta-Cellobiose => 2 beta-D-Glucose  (cytosol)
   Genes: NODE_1_86694_84376

9. cellobiose glucohydrolase (rxn15033_c0), EC 3.2.1.21
   H2O + alpha-Cellobiose => 2 ALPHA-D-GLUCOSE  (cytosol)
   Genes: NODE_1_86694_84376

10. Cyanoglycoside glucohydrolase (rxn15501_c0), EC 3.2.1.21
   H2O + Cyanoglycoside => beta-D-Glucose + Cyanohydrin  (cytosol)
   Genes: NODE_1_86694_84376

11. Cyanoglycoside glucohydrolase (rxn15502_c0), EC 3.2.1.21
   H2O + Cyanoglycoside => Cyanohydrin + ALPHA-D-GLUCOSE  (cytosol)
   Genes: NODE_1_86694_84376

12. beta-D-Glucosyl-2-coumarinate glucohydrolase (rxn15505_c0), EC 3.2.1.21
   H2O + beta-D-Glucosyl-2-coumarinate => beta-D-Glucose + 2-Coumarinate  (cytosol)
   Genes: NODE_1_86694_84376

13. beta-D-Glucosyl-2-coumarinate glucohydrolase (rxn15506_c0), EC 3.2.1.21
   H2O + beta-D-Glucosyl-2-coumarinate => 2-Coumarinate + ALPHA-D-GLUCOSE  (cytosol)
   Genes: NODE_1_86694_84376

14. 1,4-beta-D-Glucan glucohydrolase (rxn15575_c0), EC 3.2.1.21
   H2O + Cellulose => beta-D-Glucose  (cytosol)
   Genes: NODE_1_86694_84376

15. Extracellular cellulose degradation (rxn90112_c0), EC 3.2.1.21
   499 H2O + Cellulose-e0 => 500 D-Glucose  (extracellular space)
   Genes: NODE_1_86694_84376